ModelinRefCondition_g1p (SystemsBioinformatics/cbmpy): Terpenoid backbone biosynthesis
Organism: an organism or community that the file does not name
3 reactions.
The model file names no subsystems; reactions are grouped by the subsystem or pathway that their identifiers have in BiGG, VMH, KEGG or MetaCyc, so a group may be only a fragment of its pathway.

1. 2C-methyl-D-erythritol 2,4 cyclodiphosphate dehydratase (MECDPDH_syn)
   NADPH + 2-C-methyl-D-erythritol 2,4-cyclodiphosphate => H2O + NADP+ + 1-hydroxy-2-methyl-2-(E)-butenyl 4-diphosphate  (cytosol)

2. 1-hydroxy-2-methyl-2-(E)-butenyl 4-diphosphate reductase (ipdp) (IPDPS_syn), EC 1.17.1.2
   H+ + NADPH + 1-hydroxy-2-methyl-2-(E)-butenyl 4-diphosphate => H2O + NADP+ + Isopentenyl diphosphate  (cytosol)

3. 1-hydroxy-2-methyl-2-(E)-butenyl 4-diphosphate reductase (dmpp) (DMPPS_syn), EC 1.17.1.2
   H+ + NADPH + 1-hydroxy-2-methyl-2-(E)-butenyl 4-diphosphate => H2O + NADP+ + Dimethylallyl diphosphate  (cytosol)